bin16.mdl (vicru93/Community-scale-metabolic-modelling-in-AD): Alternate Carbon Metabolism
Organism: an organism or community that the file does not name
7 reactions and 13 genes.
The model file names no subsystems; reactions are grouped by the subsystem or pathway that their identifiers have in BiGG, VMH, KEGG or MetaCyc, so a group may be only a fragment of its pathway.

- H2O + LACT <=> D-Glucose + Galactose in the cytosol. Lactose galactohydrolase (EC 3.2.1.23, 3.2.1.108), encoded by bin16_IDBA_re-assembly_contigs.fa_assembly.RAST.CDS.655_mRNA and bin16_IDBA_re-assembly_contigs.fa_assembly.RAST.CDS.655 and bin16_IDBA_re-assembly_contigs.fa_assembly.RAST.CDS.337_mRNA and bin16_IDBA_re-assembly_contigs.fa_assembly.RAST.CDS.1451 and bin16_IDBA_re-assembly_contigs.fa_assembly.RAST.CDS.1451_mRNA and bin16_IDBA_re-assembly_contigs.fa_assembly.RAST.CDS.337.
- H2O + Maltopentaose <=> D-Glucose + Maltotetraose in the cytosol. Maltodextrin glucosidase (maltopentaose), encoded by bin16_IDBA_re-assembly_contigs.fa_assembly.RAST.CDS.257 and bin16_IDBA_re-assembly_contigs.fa_assembly.RAST.CDS.257_mRNA.
- H2O + Maltohexaose <=> D-Glucose + Maltopentaose in the cytosol. Maltodextrin glucosidase (maltohexaose), encoded by bin16_IDBA_re-assembly_contigs.fa_assembly.RAST.CDS.257 and bin16_IDBA_re-assembly_contigs.fa_assembly.RAST.CDS.257_mRNA.
- D-Glucose <=> D-Fructose in the cytosol. D-glucose aldose-ketose-isomerase (EC 5.3.1.5), encoded by bin16_IDBA_re-assembly_contigs.fa_assembly.RAST.CDS.2026.
- D-mannose-6-phosphate <=> D-fructose-6-phosphate in the cytosol. D-mannose-6-phosphate aldose-ketose-isomerase (EC 5.3.1.8), encoded by bin16_IDBA_re-assembly_contigs.fa_assembly.RAST.CDS.1200_mRNA and bin16_IDBA_re-assembly_contigs.fa_assembly.RAST.CDS.1200.
- H2O + Glycerone-phosphate => Phosphate + Glycerone in the cytosol. Glycerone phosphate phosphohydrolase (alkaline optimum) (EC 3.1.3.2, 3.1.3.1), encoded by bin16_IDBA_re-assembly_contigs.fa_assembly.RAST.CDS.920_mRNA and bin16_IDBA_re-assembly_contigs.fa_assembly.RAST.CDS.920.
- N-Acetyl-D-glucosamine1-phosphate + 2 H+ + UMP => H2O + UDP-N-acetylglucosamine in the cytosol. UDP-N-acetyl-D-glucosamine pyrophosphohydrolase (periplasm) (EC 3.6.1.45), no gene assigned.

Genes: bin16_IDBA_re-assembly_contigs.fa_assembly.RAST.CDS.257, bin16_IDBA_re-assembly_contigs.fa_assembly.RAST.CDS.257_mRNA, bin16_IDBA_re-assembly_contigs.fa_assembly.RAST.CDS.655_mRNA, bin16_IDBA_re-assembly_contigs.fa_assembly.RAST.CDS.655, bin16_IDBA_re-assembly_contigs.fa_assembly.RAST.CDS.337_mRNA, bin16_IDBA_re-assembly_contigs.fa_assembly.RAST.CDS.1451, bin16_IDBA_re-assembly_contigs.fa_assembly.RAST.CDS.1451_mRNA, bin16_IDBA_re-assembly_contigs.fa_assembly.RAST.CDS.337, bin16_IDBA_re-assembly_contigs.fa_assembly.RAST.CDS.2026, bin16_IDBA_re-assembly_contigs.fa_assembly.RAST.CDS.1200_mRNA, bin16_IDBA_re-assembly_contigs.fa_assembly.RAST.CDS.1200, bin16_IDBA_re-assembly_contigs.fa_assembly.RAST.CDS.920_mRNA, bin16_IDBA_re-assembly_contigs.fa_assembly.RAST.CDS.920